iJN1463_irrev (pnnl/ChatGEM): Tryptophan metabolism
Organism: Pseudomonas putida KT2440
3 reactions and 4 genes.
The model file names no subsystems; reactions are grouped by the subsystem or pathway that their identifiers have in BiGG, VMH, KEGG or MetaCyc, so a group may be only a fragment of its pathway.

reaction | equation | compartment | EC | gene rule | PMID
L-Tryptophan decarboxy-lyase | H+ + L-Tryptophan => CO2 + Tryptamine cytosol | cytosol | 4.1.1.28 | PP_2552 | -
Tryptamine:oxygen oxidoreductase(deaminating)(flavin-containing) | H2O + O2 + Tryptamine cytosol => Hydrogen peroxide + Indole 3 acetaldehyde + Ammonium | cytosol | 1.4.3.4, 1.4.3.22, 1.4.3.6, 1.4.3.21, 1.5.3.17, 1.4.3.5 | PP_4983 | -
Aldehyde dehydrogenase (indole-3-acetaldehyde, NAD) | H2O + Indole 3 acetaldehyde + Nicotinamide adenine dinucleotide => 2 H+ + Indole 3 acetate + Nicotinamide adenine dinucleotide - reduced | cytosol | 1.2.1.3 | aldB-I [PP_0545] or PP_2694 | -

Genes: PP_2552, PP_4983, aldB-I, PP_2694